Exchange and demand reactions in an organism or community that the file does not name
Subsystem of CHCC4895 (Chrats-Melkonian/mi_cheese), a genome-scale metabolic model of an organism or community that the file does not name. It holds 140 reactions.

Boundary reactions, extracellular space, both ways: D-Glucose; H2O; 1,4-alpha-D-glucan; H+; 2 Hydroxymethyl phenol; 2-Phosphoglycolate; L-Leucine; 3'-AMP; 3'-cmp; 3'-GMP; 3'-UMP; 4-Hydroxybenzaldehyde; L-Alanine; Chloride; L Arabinitol; Acetaldehyde; N-Acetyl-D-glucosamine; N-Acetyl-D-mannosamine; Phosphate; Riboflavin; R Acetoin; Ammonium; Adenine; Agmatine; D-Alanyl-D-alanine; D-Alanine; L-Glutamine; Glycine; L-Serine; L-Threonine; L-Arginine; Cys-Gly; Maltose; Maltotriose; Starch n=1200 repeat units (300 repeat units amylose, 900 repeat units amylopectin, corresponds to potatoe starch); N-Acetyl-D-glucosamine(anhydrous)N-Acetylmuramic acid; D Arabinose; Fe3+; Arbutin; L-Lysine; Ornithine; L-Aspartate; Potassium; L-Proline; Cellobiose; Methanol; Alpha Methyl D glucoside; Beta Methylglucoside; Butanesulfonate; Benzaldehyde; Benzoate; Calcium; Magnesium; Mn2+; Co2+; Zinc; Succinate; Formate; CO2; Coenzyme A; Cu2+; O2; L-Glutamate; Diacetyl; Deoxyribose; D-Serine; Fe2+; Formamide; D-Fructose; Fumarate; D-Galactose; Galactitol; D-Glucosamine; Glycerol 3-phosphate; Glycine betaine; Glycolate; Glycerol; Guanine; Hydrogen sulfide; Protoheme; L-Histidine; 4-Hydroxyphenylacetate; Hydroquinone; Hypoxanthine; L-Isoleucine; Isethionate; Lactose; Maltoheptaose; D-Mannose; Two linked disacharide pentapeptide murein units (uncrosslinked, middle of chain); Two disacharide linked murein units, pentapeptide crosslinked tetrapeptide (A2pm->D-ala) (middle of chain); Two disacharide linked murein units, pentapeptide corsslinked tripeptide (A2pm->A2pm) (middle of chain); Three linked disacharide pentapeptide murein units (uncrosslinked, middle of chain); Three disacharide linked murein units (pentapeptide crosslinked tetrapeptide (A2pm->D-ala) tetrapeptide corsslinked tetrapeptide (A2pm->D-ala)) (middle of chain); Two disacharide linked murein units, tetrapeptide corsslinked tetrapeptide (A2pm->D-ala) (middle of chain); Three disacharide linked murein units (tetrapeptide crosslinked tetrapeptide (A2pm->D-ala) & tetrapeptide corsslinked tetrapeptide (A2pm->D-ala)) (middle of chain); Two linked disacharide pentapeptide and tetrapeptide murein units (uncrosslinked, middle of chain); Two linked disacharide tetrapeptide murein units (uncrosslinked, middle of chain); Two linked disacharide tetrapeptide and tripeptide murein units (uncrosslinked, middle of chain); Two linked disacharide pentapeptide and tripeptide murein units (uncrosslinked, middle of chain); Melibiose; L-Methionine; L Methionine S oxide; L methionine R oxide; S-Methyl-L-methionine; D-Mannitol; Molybdate; Undecaprenyl-diphospho-N-acetylmuramoyl-(N-acetylglucosamine)-L-ala-D-glu-meso-2,6-diaminopimeloyl-D-ala-D-ala; Undecaprenyl diphosphate; Methanesulfonate; Nicotinate; NMN; Nicotinamide; Nitrite; (R)-Pantothenate; Putrescine; Pullulan (n=1200 repeat units, alpha-1,4 and alph-1,6 bounds); Sulfate; Urate; L-Valine; Raffinose; Spermidine; Urea; D-Ribose; Salicin; Sulfite; Sulfur; Sucrose; L-tartrate; Tetrathionate; Thiamin; Trehalose; Thiosulfate; Undecaprenyl phosphate; Uracil; Xanthine.

Boundary reactions, cytosol, leaves the system: 5'-deoxyribose; 4-hydroxy-5-methyl-3(2H)-furanone; Lipoate (protein bound); Molybdate.